Metabolic pathways - Mycobacterium liflandii (part 9 of 9)
KEGG pathway mli01100
Organism: Mycobacterium liflandii (Prokaryotes > Bacteria > Actinomycetota > Mycobacterium)
Projected from a reference pathway through KEGG orthologs, so not all of it need apply to this organism.

## Further reactions
  Nitrile <=> Ammonia. Nitrile + 2 H2O <=> Carboxylate + Ammonia (R00540, EC 3.5.5.1). Catalysed by nitrilase: MULP_00986.
  L-Asparagine <=> L-Aspartate. ATP + L-Aspartate + L-Glutamine + H2O <=> AMP + Diphosphate + L-Asparagine + L-Glutamate (R00578, EC 6.3.5.4). Catalysed by asparagine synthase (glutamine-hydrolysing): asnB (MULP_03477).
  ITP <=> IMP. ITP + H2O <=> IMP + Diphosphate (R00720, EC 3.6.1.66). Catalysed by XTP/dITP diphosphohydrolase: MULP_04206; nucleoside triphosphate diphosphatase: MULP_01691, MULP_04680.
  ITP <=> IDP. ATP + IDP <=> ADP + ITP (R00722, EC 2.7.4.6). Catalysed by nucleoside-diphosphate kinase: ndkA.
  Ethanol <=> Acetaldehyde. Ethanol + NADP+ <=> Acetaldehyde + NADPH + H+ (R00746, EC 1.1.1.2). Catalysed by alcohol dehydrogenase (NADP+): adh (MULP_01802).
  Ethanol <=> Acetaldehyde. Ethanol + NAD+ <=> Acetaldehyde + NADH + H+ (R00754, EC 1.1.1.1). Catalysed by S-(hydroxymethyl)glutathione dehydrogenase / alcohol dehydrogenase: adhB; acetaldehyde dehydrogenase / alcohol dehydrogenase: MULP_04274; alcohol dehydrogenase, propanol-preferring: adhA, adhX.
  Mannitol <=> D-Fructose. Mannitol + NAD+ <=> D-Fructose + NADH + H+ (R00868, EC 1.1.1.67). Catalysed by mannitol 2-dehydrogenase: MULP_00575.
  D-Sorbitol <=> D-Fructose. D-Sorbitol + NAD+ <=> D-Fructose + NADH + H+ (R00875, EC 1.1.1.14). Catalysed by L-iditol 2-dehydrogenase: MULP_00388.
  Dolichyl phosphate D-mannose <=> GDP-mannose + Dolichyl phosphate. GDP-mannose + Dolichyl phosphate <=> GDP + Dolichyl phosphate D-mannose (R01009, EC 2.4.1.83). Catalysed by dolichol-phosphate mannosyltransferase: ppm1B (MULP_02786), MULP_03301, ppm1_2 (MULP_05351).
  Butanal <=> Butanoyl-CoA. Butanal + CoA + NAD+ <=> Butanoyl-CoA + NADH + H+ (R01172, EC 1.2.1.10). Catalysed by acetaldehyde dehydrogenase / alcohol dehydrogenase: MULP_04274; acetaldehyde dehydrogenase: mhpF, mhpF_1.
  O-Acetyl-L-homoserine <=> L-Homocysteine. O-Acetyl-L-homoserine + Hydrogen sulfide <=> L-Homocysteine + Acetate (R01287, EC 2.5.1.49). Catalysed by O-acetylhomoserine (thiol)-lyase: metC.
  Cob(I)alamin <=> Cobamide coenzyme. ATP + Cob(I)alamin <=> Triphosphate + Cobamide coenzyme (R01492, EC 2.5.1.17). Catalysed by cob(I)alamin adenosyltransferase: MULP_04249; cob(I)alamin adenosyltransferase: cobO.
  Pyridoxal <=> Pyridoxine. Pyridoxine + NADP+ <=> Pyridoxal + NADPH + H+ (R01708, EC 1.1.1.65). Catalysed by pyridoxine 4-dehydrogenase: MULP_03067.
  Pyridoxal <=> Pyridoxamine. Pyridoxamine + H2O + Oxygen <=> Pyridoxal + Ammonia + Hydrogen peroxide (R01710, EC 1.4.3.5). Catalysed by pyridoxamine 5'-phosphate oxidase: pdxH.
  Pyridoxal <=> Pyridoxine. Pyridoxine + Oxygen <=> Pyridoxal + Hydrogen peroxide (R01711, EC 1.4.3.5). Catalysed by pyridoxamine 5'-phosphate oxidase: pdxH.
  (R)-S-Lactoylglutathione <=> (R)-Lactate. (R)-S-Lactoylglutathione + H2O <=> Glutathione + (R)-Lactate (R01736, EC 3.1.2.6). Catalysed by hydroxyacylglutathione hydrolase: MULP_03024.
  O-Acetyl-L-homoserine <=> L-Homoserine. Acetyl-CoA + L-Homoserine <=> CoA + O-Acetyl-L-homoserine (R01776, EC 2.3.1.31). Catalysed by homoserine O-acetyltransferase/O-succinyltransferase: metA.
  O-Acetyl-L-homoserine <=> L-Homocysteine. O-Acetyl-L-homoserine + Thiosulfate + Thioredoxin + H+ <=> L-Homocysteine + Sulfite + Thioredoxin disulfide + Acetate (R02026). Catalysed by cystathionine gamma-synthase: metB; O-acetylhomoserine (thiol)-lyase: metC.
  Imidazole-4-acetaldehyde <=> Imidazole-4-acetate. Imidazole-4-acetaldehyde + NAD+ + H2O <=> Imidazole-4-acetate + NADH + H+ (R04065, EC 1.2.1.3). Catalysed by aldehyde dehydrogenase (NAD+): MULP_00337, MULP_00467, MULP_02641, MULP_04137, aldA_2, MULP_04936, aldA.
  N-Methylhistamine <=> Methylimidazole acetaldehyde. N-Methylhistamine + H2O + Oxygen <=> Methylimidazole acetaldehyde + Ammonia + Hydrogen peroxide (R04674, EC 1.4.3.4). Catalysed by monoamine oxidase: MULP_01560, aofH_1.
  5alpha-Pregnane-3,20-dione <=> Progesterone. 5alpha-Pregnane-3,20-dione + NADP+ <=> Progesterone + NADPH + H+ (R02208, EC 1.3.1.22). Catalysed by 3-oxo-5-alpha-steroid 4-dehydrogenase 1: MULP_02275.
  Nicotinamide-beta-riboside <=> Nicotinamide. Nicotinamide-beta-riboside + Orthophosphate <=> Nicotinamide + alpha-D-Ribose 1-phosphate (R02294, EC 2.4.2.1). Catalysed by purine-nucleoside phosphorylase: deoD.
  Nicotinamide D-ribonucleotide <=> NAD+. NAD+ + H2O <=> AMP + Nicotinamide D-ribonucleotide (R00103, EC 3.6.1.22, 3.6.1.9). Catalysed by NAD+ diphosphatase: nudC; nucleoside triphosphate diphosphatase: MULP_01691, MULP_04680.
  Nicotinamide D-ribonucleotide <=> NAD+. ATP + Nicotinamide D-ribonucleotide <=> Diphosphate + NAD+ (R00137, EC 2.7.7.18). Catalysed by nicotinate-nucleotide adenylyltransferase: nadD.
  Deoxycytidine <=> Deoxyuridine. Deoxycytidine + H2O <=> Deoxyuridine + Ammonia (R02485, EC 3.5.4.5). Catalysed by cytidine deaminase: cdd.
  Deoxyuridine <=> Uracil. Deoxyuridine + Orthophosphate <=> Uracil + 2-Deoxy-D-ribose 1-phosphate (R02484, EC 2.4.2.4, 2.4.2.1). Catalysed by thymidine phosphorylase: deoA; purine-nucleoside phosphorylase: deoD.
  (R)-S-Lactoylglutathione <=> Methylglyoxal. (R)-S-Lactoylglutathione <=> Glutathione + Methylglyoxal (R02530, EC 4.4.1.5). Catalysed by lactoylglutathione lyase: MULP_03676.
  beta-D-Fructose 6-phosphate <=> alpha-D-Glucose 6-phosphate. alpha-D-Glucose 6-phosphate <=> beta-D-Fructose 6-phosphate (R02740, EC 5.3.1.9). Catalysed by glucose-6-phosphate isomerase: pgi.
  2-Deoxy-D-ribose 5-phosphate <=> D-Glyceraldehyde 3-phosphate. 2-Deoxy-D-ribose 5-phosphate <=> D-Glyceraldehyde 3-phosphate + Acetaldehyde (R01066, EC 4.1.2.4). Catalysed by deoxyribose-phosphate aldolase: deoC (MULP_00820).
  3-Oxoacyl-[acyl-carrier protein] <=> (3R)-3-Hydroxyacyl-[acyl-carrier protein]. (3R)-3-Hydroxyacyl-[acyl-carrier protein] + NADP+ <=> 3-Oxoacyl-[acyl-carrier protein] + NADPH + H+ (R02767, EC 1.1.1.100). Catalysed by 3-oxoacyl-[acyl-carrier protein] reductase: fabG4, MULP_01700, MULP_02370, MULP_04198, MULP_04984, MULP_05306, MULP_05580.
  UDP-N-acetylmuramoyl-L-alanine <=> UDP-N-acetylmuramoyl-L-alanyl-D-glutamate. ATP + UDP-N-acetylmuramoyl-L-alanine + D-Glutamate <=> ADP + Orthophosphate + UDP-N-acetylmuramoyl-L-alanyl-D-glutamate (R02783, EC 6.3.2.9). Catalysed by UDP-N-acetylmuramoylalanine--D-glutamate ligase: murD (MULP_03419).
  UDP-N-acetylmuramoyl-L-alanyl-gamma-D-glutamyl-L-lysine <=> UDPMurNAc(oyl-L-Ala-D-gamma-Glu-L-Lys-D-Ala-D-Ala). ATP + UDP-N-acetylmuramoyl-L-alanyl-gamma-D-glutamyl-L-lysine + D-Alanyl-D-alanine <=> ADP + Orthophosphate + UDPMurNAc(oyl-L-Ala-D-gamma-Glu-L-Lys-D-Ala-D-Ala) (R04573, EC 6.3.2.10). Catalysed by UDP-N-acetylmuramoyl-tripeptide--D-alanyl-D-alanine ligase: murF.
  UDPMurNAc(oyl-L-Ala-D-gamma-Glu-L-Lys-D-Ala-D-Ala) <=> MurAc(oyl-L-Ala-D-gamma-Glu-L-Lys-D-Ala-D-Ala)-diphospho-undecaprenol. UDPMurNAc(oyl-L-Ala-D-gamma-Glu-L-Lys-D-Ala-D-Ala) + di-trans,poly-cis-Undecaprenyl phosphate <=> UMP + MurAc(oyl-L-Ala-D-gamma-Glu-L-Lys-D-Ala-D-Ala)-diphospho-undecaprenol (R05629, EC 2.7.8.13). Catalysed by phospho-N-acetylmuramoyl-pentapeptide-transferase: murX.
  MurAc(oyl-L-Ala-D-gamma-Glu-L-Lys-D-Ala-D-Ala)-diphospho-undecaprenol <=> Undecaprenyl-diphospho-N-acetylmuramoyl-(N-acetylglucosamine)-L-alanyl-gamma-D-glutamyl-L-lysyl-D-alanyl-D-alanine. MurAc(oyl-L-Ala-D-gamma-Glu-L-Lys-D-Ala-D-Ala)-diphospho-undecaprenol + UDP-N-acetyl-alpha-D-glucosamine <=> Undecaprenyl-diphospho-N-acetylmuramoyl-(N-acetylglucosamine)-L-alanyl-gamma-D-glutamyl-L-lysyl-D-alanyl-D-alanine + UDP (R05662, EC 2.4.1.227). Catalysed by UDP-N-acetylglucosamine--N-acetylmuramyl-(pentapeptide) pyrophosphoryl-undecaprenol N-acetylglucosamine transferase: murG.
  Undecaprenyl-diphospho-N-acetylmuramoyl-(N-acetylglucosamine)-L-alanyl-gamma-D-glutamyl-L-lysyl-D-alanyl-D-alanine <=> Undecaprenyl-diphospho-N-acetylmuramoyl-(N-acetylglucosamine)-L-alanyl-D-isoglutaminyl-L-lysyl-D-alanyl-D-alanine. ATP + Undecaprenyl-diphospho-N-acetylmuramoyl-(N-acetylglucosamine)-L-alanyl-gamma-D-glutamyl-L-lysyl-D-alanyl-D-alanine + Ammonia <=> ADP + Orthophosphate + Undecaprenyl-diphospho-N-acetylmuramoyl-(N-acetylglucosamine)-L-alanyl-D-isoglutaminyl-L-lysyl-D-alanyl-D-alanine (R05030, EC 6.3.5.13). Catalysed by lipid II isoglutaminyl synthase (glutamine-hydrolysing): cobQ2 (MULP_05511); lipid II isoglutaminyl synthase (glutamine-hydrolysing): MULP_05510.
  XTP <=> Xanthosine 5'-phosphate. XTP + H2O <=> Xanthosine 5'-phosphate + Diphosphate (R02720, EC 3.6.1.66). Catalysed by XTP/dITP diphosphohydrolase: MULP_04206.
  5-Hydroxyindoleacetaldehyde <=> Serotonin. Serotonin + H2O + Oxygen <=> 5-Hydroxyindoleacetaldehyde + Ammonia + Hydrogen peroxide (R02908, EC 1.4.3.4). Catalysed by monoamine oxidase: MULP_01560, aofH_1.
  Pantetheine <=> Pantetheine 4'-phosphate. ATP + Pantetheine <=> ADP + Pantetheine 4'-phosphate (R02971, EC 2.7.1.33). Catalysed by type I pantothenate kinase: coaA; type III pantothenate kinase: MULP_05364.
  UDP-N-acetylmuramoyl-L-alanine <=> UDP-N-acetylmuramate. ATP + UDP-N-acetylmuramate + L-Alanine <=> ADP + Orthophosphate + UDP-N-acetylmuramoyl-L-alanine (R03193, EC 6.3.2.8). Catalysed by UDP-N-acetylmuramate--alanine ligase: murC (MULP_03416).
  O-Acetyl-L-homoserine <=> L-Cystathionine. O-Acetyl-L-homoserine + L-Cysteine <=> L-Cystathionine + Acetate (R03217, EC 2.5.1.48). Catalysed by cystathionine gamma-synthase: metB.
  4-Trimethylammoniobutanal <=> 4-Trimethylammoniobutanoate. 4-Trimethylammoniobutanal + NAD+ + H2O <=> 4-Trimethylammoniobutanoate + NADH + H+ (R03283, EC 1.2.1.3). Catalysed by aldehyde dehydrogenase (NAD+): MULP_00337, MULP_00467, MULP_02641, MULP_04137, aldA_2, MULP_04936, aldA.
  4-Trimethylammoniobutanoate <=> Carnitine. 4-Trimethylammoniobutanoate + 2-Oxoglutarate + Oxygen <=> Carnitine + Succinate + CO2 (R02397, EC 1.14.11.1). Catalysed by gamma-butyrobetaine dioxygenase: tauD_1 (MULP_00691).
  2-Carboxy-2,5-dihydro-5-oxofuran-2-acetate <=> 2-Oxo-2,3-dihydrofuran-5-acetate. 2-Carboxy-2,5-dihydro-5-oxofuran-2-acetate <=> 2-Oxo-2,3-dihydrofuran-5-acetate + CO2 (R03470, EC 4.1.1.44). Catalysed by 4-carboxymuconolactone decarboxylase: MULP_05168.
  Cyanate <=> Carbamate. Cyanate + H+ + HCO3- <=> CO2 + Carbamate (R03546, EC 4.2.1.104). Catalysed by cyanate lyase: cynS (MULP_01080).
  Carbamate <=> Carbamoyl phosphate. ATP + Carbamate <=> ADP + Carbamoyl phosphate (R01395, EC 6.3.5.5). Catalysed by carbamoyl-phosphate synthase large subunit: carB; carbamoyl-phosphate synthase small subunit: carA.
  D-Allose 6-phosphate <=> D-Allulose 6-phosphate (R09030, EC 5.3.1.6). Catalysed by ribose 5-phosphate isomerase B: rpiB.
  L-Selenocysteine <=> L-Alanine + Hydrogen selenide. L-Selenocysteine + Reduced acceptor <=> Hydrogen selenide + L-Alanine + Acceptor (R03599, EC 4.4.1.16). Catalysed by cysteine desulfurase / selenocysteine lyase: csd (MULP_03344).
  Hydrogen selenide <=> Selenophosphoric acid. ATP + Hydrogen selenide + H2O <=> AMP + Selenophosphoric acid + Orthophosphate (R03595, EC 2.7.9.3). Catalysed by selenide, water dikinase: MULP_05464.
  Aminoacetone <=> Methylglyoxal. Aminoacetone + H2O + Oxygen <=> Methylglyoxal + Ammonia + Hydrogen peroxide (R02529, EC 1.4.3.4). Catalysed by monoamine oxidase: MULP_01560, aofH_1.
  Phylloquinone <=> Phylloquinol. Phylloquinone + NADH + H+ <=> Phylloquinol + NAD+ (R03816, EC 1.6.5.2). Catalysed by NAD(P)H dehydrogenase (quinone): MULP_01865.
  Glutaminyl-tRNA <=> L-Glutamyl-tRNA(Gln). Glutaminyl-tRNA + L-Glutamate + Orthophosphate + ADP <=> L-Glutamyl-tRNA(Gln) + L-Glutamine + ATP + H2O (R03905, EC 6.3.5.7). Catalysed by aspartyl-tRNA(Asn)/glutamyl-tRNA(Gln) amidotransferase subunit A: gatA (MULP_01855); aspartyl-tRNA(Asn)/glutamyl-tRNA(Gln) amidotransferase subunit B: gatB (MULP_01857); aspartyl-tRNA(Asn)/glutamyl-tRNA(Gln) amidotransferase subunit C: gatC (MULP_01854).
  3-Hydroxyisovaleryl-CoA <=> 3-Methylcrotonyl-CoA. 3-Hydroxyisovaleryl-CoA <=> 3-Methylcrotonyl-CoA + H2O (R04137, EC 4.2.1.17). Catalysed by enoyl-CoA hydratase: echA17, MULP_03330, echA8; 3-hydroxyacyl-CoA dehydrogenase / enoyl-CoA hydratase / 3-hydroxybutyryl-CoA epimerase: fadB.
  (2S,3S)-3-Hydroxy-2-methylbutanoyl-CoA <=> 2-Methylacetoacetyl-CoA. (2S,3S)-3-Hydroxy-2-methylbutanoyl-CoA + NAD+ <=> 2-Methylacetoacetyl-CoA + NADH + H+ (R04203, EC 1.1.1.35). Catalysed by 3-hydroxyacyl-CoA dehydrogenase / enoyl-CoA hydratase / 3-hydroxybutyryl-CoA epimerase: fadB.
  (2S,3S)-3-Hydroxy-2-methylbutanoyl-CoA <=> 2-Methylbut-2-enoyl-CoA. (2S,3S)-3-Hydroxy-2-methylbutanoyl-CoA <=> 2-Methylbut-2-enoyl-CoA + H2O (R04204, EC 4.2.1.17). Catalysed by enoyl-CoA hydratase: echA17, MULP_03330, echA8; 3-hydroxyacyl-CoA dehydrogenase / enoyl-CoA hydratase / 3-hydroxybutyryl-CoA epimerase: fadB.
  2-Methylbut-2-enoyl-CoA <=> (S)-2-Methylbutanoyl-CoA. (S)-2-Methylbutanoyl-CoA + Acceptor <=> 2-Methylbut-2-enoyl-CoA + Reduced acceptor (R03172, EC 1.3.8.5, 1.3.8.7). Catalysed by acyl-CoA dehydrogenase: fadE25_2, fadE2_1, fadE1, fadE2, fadE4, fadE12_3, fadE23, MULP_03764, fadE13, fadE12_1, fadE1_1; short-chain 2-methylacyl-CoA dehydrogenase: fadE19.
  O-1-Alk-1-enyl-2-acyl-sn-glycero-3-phosphoethanolamine <=> 1-Alkenyl-2-acylglycerol. O-1-Alk-1-enyl-2-acyl-sn-glycero-3-phosphoethanolamine + H2O <=> 1-Alkenyl-2-acylglycerol + Ethanolamine phosphate (R07381, EC 3.1.4.3). Catalysed by phospholipase C: plcB, plcB_5, plcB_1, plcB_6.
  Cortolone <=> Tetrahydrocortisone. Cortolone + NAD+ <=> Tetrahydrocortisone + NADH + H+ (R04831, EC 1.1.1.53). Catalysed by 3alpha(or 20beta)-hydroxysteroid dehydrogenase: fabG3 (MULP_00374), MULP_00390, hsd (MULP_02842).
  Cortol <=> Urocortisol. Cortol + NAD+ <=> Urocortisol + NADH + H+ (R04834, EC 1.1.1.53). Catalysed by 3alpha(or 20beta)-hydroxysteroid dehydrogenase: fabG3, MULP_00390, hsd.
  Pregnanediol <=> Pregnanolone. Pregnanediol + NAD+ <=> Pregnanolone + NADH + H+ (R04847, EC 1.1.1.53). Catalysed by 3alpha(or 20beta)-hydroxysteroid dehydrogenase: fabG3, MULP_00390, hsd.
  3-(3-Hydroxyphenyl)propanoic acid <=> 3-(2,3-Dihydroxyphenyl)propanoate. 3-(3-Hydroxyphenyl)propanoic acid + Oxygen + NADH + H+ <=> 3-(2,3-Dihydroxyphenyl)propanoate + H2O + NAD+ (R06786, EC 1.14.13.127). Catalysed by 3-(3-hydroxy-phenyl)propionate hydroxylase: MULP_01621, MULP_02835, MULP_05007.
  5-Hydroxyindoleacetaldehyde <=> 5-Hydroxyindoleacetate. 5-Hydroxyindoleacetaldehyde + NAD+ + H2O <=> 5-Hydroxyindoleacetate + H+ + NADH (R04903, EC 1.2.1.3). Catalysed by aldehyde dehydrogenase (NAD+): MULP_00337, MULP_00467, MULP_02641, MULP_04137, aldA_2, MULP_04936, aldA.
  5-Hydroxykynurenamine <=> 4,6-Dihydroxyquinoline. 5-Hydroxykynurenamine + H2O + Oxygen <=> 4,6-Dihydroxyquinoline + Ammonia + Hydrogen peroxide + H2O (R04908, EC 1.4.3.4). Catalysed by monoamine oxidase: MULP_01560, aofH_1.
  L-Selenocysteine <=> L-Selenocystathionine. O-Phosphorylhomoserine + L-Selenocysteine <=> L-Selenocystathionine + Orthophosphate (R04944, EC 2.5.1.48). Catalysed by cystathionine gamma-synthase: metB.
  L-Selenocystathionine <=> Selenohomocysteine. L-Selenocystathionine + H2O <=> Selenohomocysteine + Ammonia + Pyruvate (R04941, EC 4.4.1.13). Catalysed by cysteine-S-conjugate beta-lyase: MULP_03720.
  Selenohomocysteine <=> L-Selenomethionine. Selenohomocysteine + 5-Methyltetrahydropteroyltri-L-glutamate <=> L-Selenomethionine + Tetrahydropteroyltri-L-glutamate (R09365, EC 2.1.1.13, 2.1.1.14). Catalysed by 5-methyltetrahydrofolate--homocysteine methyltransferase: metH; 5-methyltetrahydropteroyltriglutamate--homocysteine methyltransferase: metE.
  L-Selenomethionine <=> Selenomethionyl-tRNA(Met). ATP + L-Selenomethionine + tRNA(Met) <=> AMP + Diphosphate + Selenomethionyl-tRNA(Met) (R04773, EC 6.1.1.10). Catalysed by methionyl-tRNA synthetase: metS (MULP_04697).
  L-Selenocysteine <=> L-Selenocystathionine. O-Succinyl-L-homoserine + L-Selenocysteine <=> L-Selenocystathionine + Succinate (R04946, EC 2.5.1.48). Catalysed by cystathionine gamma-synthase: metB.
  trans-3-Chloroacrylic acid <=> trans-3-Chloroallyl aldehyde. trans-3-Chloroallyl aldehyde + H2O <=> trans-3-Chloroacrylic acid + 2 H+ (R05237, EC 1.2.1.3). Catalysed by aldehyde dehydrogenase (NAD+): MULP_00337, MULP_00467, MULP_02641, MULP_04137, aldA_2, MULP_04936, aldA.
  trans-3-Chloroallyl aldehyde <=> trans-3-Chloro-2-propene-1-ol. trans-3-Chloro-2-propene-1-ol + NAD+ <=> trans-3-Chloroallyl aldehyde + NADH + H+ (R05233, EC 1.1.1.1). Catalysed by S-(hydroxymethyl)glutathione dehydrogenase / alcohol dehydrogenase: adhB; acetaldehyde dehydrogenase / alcohol dehydrogenase: MULP_04274; alcohol dehydrogenase, propanol-preferring: adhA, adhX.
  trans-3-Chloro-2-propene-1-ol <=> trans-1,3-Dichloropropene. trans-1,3-Dichloropropene + H2O <=> trans-3-Chloro-2-propene-1-ol + Hydrochloric acid (R05367, EC 3.8.1.5). Catalysed by haloalkane dehalogenase: dhaA_1 (MULP_00098), dhaA (MULP_04277), MULP_04652.
  cis-3-Chloroacrylic acid <=> cis-3-Chloroallyl aldehyde. cis-3-Chloroallyl aldehyde + H2O <=> cis-3-Chloroacrylic acid + 2 H+ (R05238, EC 1.2.1.3). Catalysed by aldehyde dehydrogenase (NAD+): MULP_00337, MULP_00467, MULP_02641, MULP_04137, aldA_2, MULP_04936, aldA.
  cis-3-Chloroallyl aldehyde <=> cis-3-Chloro-2-propene-1-ol. cis-3-Chloro-2-propene-1-ol + NAD+ <=> cis-3-Chloroallyl aldehyde + NADH + H+ (R05234, EC 1.1.1.1). Catalysed by S-(hydroxymethyl)glutathione dehydrogenase / alcohol dehydrogenase: adhB; acetaldehyde dehydrogenase / alcohol dehydrogenase: MULP_04274; alcohol dehydrogenase, propanol-preferring: adhA, adhX.
  cis-3-Chloro-2-propene-1-ol <=> cis-1,3-Dichloropropene. cis-1,3-Dichloropropene + H2O <=> cis-3-Chloro-2-propene-1-ol + Hydrochloric acid (R05368, EC 3.8.1.5). Catalysed by haloalkane dehalogenase: dhaA_1, dhaA, MULP_04652.
  Chloroacetic acid <=> Chloroacetaldehyde. Chloroacetaldehyde + NAD+ + H2O <=> Chloroacetic acid + NADH + H+ (R05286, EC 1.2.1.3). Catalysed by aldehyde dehydrogenase (NAD+): MULP_00337, MULP_00467, MULP_02641, MULP_04137, aldA_2, MULP_04936, aldA.
  2-Chloroethanol <=> 1,2-Dichloroethane. 1,2-Dichloroethane + H2O <=> 2-Chloroethanol + Hydrochloric acid (R05284, EC 3.8.1.5). Catalysed by haloalkane dehalogenase: dhaA_1, dhaA, MULP_04652.
  Chloroacetic acid <=> Glycolate. Chloroacetic acid + H2O <=> Glycolate + Hydrochloric acid (R05287, EC 3.8.1.2). Catalysed by 2-haloacid dehalogenase: MULP_03641.
  Adipyl-CoA <=> 5-Carboxy-2-pentenoyl-CoA. Adipyl-CoA + FAD <=> 5-Carboxy-2-pentenoyl-CoA + FADH2 (R06943, EC 1.3.99.-). Catalysed by acyl-CoA dehydrogenase: fadE (MULP_04199).
  cis-2-Chloro-4-carboxymethylenebut-2-en-1,4-olide <=> 2-Chloromaleylacetate. cis-2-Chloro-4-carboxymethylenebut-2-en-1,4-olide + H2O <=> 2-Chloromaleylacetate (R05511, EC 3.1.1.45). Catalysed by carboxymethylenebutenolidase: MULP_02121, MULP_02782, MULP_03810.
  Cobalt-precorrin 3 <=> Cobalt-precorrin 4. Cobalt-precorrin 3 + S-Adenosyl-L-methionine <=> Cobalt-precorrin 4 + S-Adenosyl-L-homocysteine (R05809, EC 2.1.1.131). Catalysed by precorrin-2 C20-methyltransferase / precorrin-3B C17-methyltransferase: cobIJ.
  L-Allothreonine <=> Glycine. L-Allothreonine <=> Glycine + Acetaldehyde (R06171, EC 4.1.2.48). Catalysed by threonine aldolase: MULP_03585.
  4'-Hydroxyacetophenone <=> 4-Hydroxyphenyl acetate. 4'-Hydroxyacetophenone + NADPH + H+ + Oxygen <=> 4-Hydroxyphenyl acetate + NADP+ + H2O (R06892, EC 1.14.13.84). Catalysed by 4-hydroxyacetophenone monooxygenase: MULP_02355.
  4-Fluoromuconolactone <=> 2-Maleylacetate. 4-Fluoromuconolactone + H2O <=> 2-Maleylacetate + Hydrofluoric acid (R08121, EC 3.1.1.45). Catalysed by carboxymethylenebutenolidase: MULP_02121, MULP_02782, MULP_03810.
  (S)-2-Aminobutanoate <=> 2-Oxobutanoate. (S)-2-Aminobutanoate + 2-Oxoglutarate <=> 2-Oxobutanoate + L-Glutamate (R10991, EC 2.6.1.42). Catalysed by branched-chain amino acid aminotransferase: ilvE.
  (S)-2-Aminobutanoate <=> gamma-L-Glutamyl-L-2-aminobutyrate. ATP + L-Glutamate + (S)-2-Aminobutanoate <=> ADP + Orthophosphate + gamma-L-Glutamyl-L-2-aminobutyrate (R10993, EC 6.3.2.2). Catalysed by glutamate---cysteine ligase: gshA.
  1,3,4,6-Tetrachloro-1,4-cyclohexadiene + H2O <=> 2,4,5-Trichloro-2,5-cyclohexadiene-1-ol + Hydrochloric acid (R05369, EC 3.8.1.5). Catalysed by haloalkane dehalogenase: dhaA_1, dhaA, MULP_04652.
  2,4,5-Trichloro-2,5-cyclohexadiene-1-ol + H2O <=> 2,5-Dichloro-2,5-cyclohexadiene-1,4-diol + Hydrochloric acid (R05370, EC 3.8.1.5). Catalysed by haloalkane dehalogenase: dhaA_1, dhaA, MULP_04652.

## Other genes on the map
  MULP_02305: metal cation transporter p-type ATPase a [K01535; EC 7.1.2.1]
  MULP_04597: hypothetical protein [K01822; EC 5.3.3.1]
  MULP_05181: hypothetical protein [K01822; EC 5.3.3.1]
  atpB (MULP_04258): F-type H+-transporting ATPase subunit a [K02108]
  atpH (MULP_04255): F-type H+-transporting ATPase subunit b [K02109, K02113]
  atpF (MULP_04256): F-type H+-transporting ATPase subunit b [K02109]
  atpE (MULP_04257): F-type H+-transporting ATPase subunit c [K02110]
  atpA (MULP_04254): H(+)-transporting two-sector ATPase, alpha subunit [K02111; EC 7.1.2.2, 7.2.2.1]
  atpD (MULP_04252): H(+)-transporting two-sector ATPase, beta subunit [K02112; EC 7.1.2.2, 7.2.2.1]
  atpC (MULP_04251): F-type H+-transporting ATPase subunit epsilon [K02114]
  atpG (MULP_04253): F-type H+-transporting ATPase subunit gamma [K02115]
  ctaD (MULP_01804): cytochrome C oxidase polypeptide I CtaD [K02274; EC 7.1.1.9]
  ctaD_3 (MULP_03529): cytochrome C oxidase polypeptide I CtaD_3 [K02274; EC 7.1.1.9]
  ctaC (MULP_03476): transmembrane cytochrome C oxidase [K02275; EC 7.1.1.9]
  ctaE (MULP_03468): cytochrome C oxidase (subunit III) CtaE [K02276; EC 7.1.1.9]
  pbpB (MULP_03426): penicillin-binding membrane protein PbpB [K03587; EC 3.4.16.4]
  ndh_1 (MULP_00688): NADH dehydrogenase Ndh_1 [K03885; EC 1.6.5.9]
  MULP_02434: NADH dehydrogenase [K03885; EC 1.6.5.9]
  ndh (MULP_02481): NADH dehydrogenase Ndh [K03885; EC 1.6.5.9]
  MULP_04700: dehydrogenase [K03885; EC 1.6.5.9]
  qcrC (MULP_03469): ubiquinol-cytochrome C reductase QcrC [K03889; EC 7.1.1.8]
  qcrA (MULP_03470): Rieske iron-sulfur protein QcrA [K03890; EC 7.1.1.8]
  qcrB (MULP_03471): ubiquinol-cytochrome C reductase QcrB [K03891; EC 7.1.1.8]
  pbpA (MULP_00018): penicillin-binding protein A [K05364]
  dacC (MULP_01342): penicillin-binding protein DacC [K07258; EC 3.4.16.4]
  dacB (MULP_01955): D-alanyl-D-alanine carboxypeptidase DacB [K07258; EC 3.4.16.4]
  dacB1 (MULP_05390): D-alanyl-D-alanine carboxypeptidase DacB1 [K07259; EC 3.4.16.4, 3.4.21.-]
  aftA (MULP_05632): Arabinofuranosyltransferase N terminal [K13686; EC 2.4.2.46]
  MULP_03882: putative oxidase [K21297; EC 1.5.1.36]
  MULP_01371: acid phosphatase [K21302; EC 3.1.3.64]
  desA3_2 (MULP_00313): NADPH-dependent stearoyl-CoA 9-desaturase [K22769; EC 1.14.19.-]
  desA3 (MULP_01483): NADPH-dependent stearoyl-CoA 9-desaturase [K22769; EC 1.14.19.-]
  desA3_1 (MULP_01484): NADPH-dependent stearoyl-CoA 9-desaturase [K22769; EC 1.14.19.-]
  MULP_03475: conserved integral membrane protein [K27109; EC 7.1.1.9]
  MULP_01435: transcriptional regulator LytR family [K27775]

## Modules complete in this genome
  Valine/isoleucine biosynthesis, pyruvate => valine / 2-oxobutanoate => isoleucine (M00019)
  Serine biosynthesis, glycerate-3P => serine (M00020)
  Cysteine biosynthesis, serine => cysteine (M00021)
  GABA (gamma-Aminobutyrate) shunt (M00027)
  C10-C20 isoprenoid biosynthesis, bacteria (M00364)
  C10-C20 isoprenoid biosynthesis, archaea (M00365)
  Histidine biosynthesis, PRPP => histidine (M00026)
  Ornithine biosynthesis, glutamate => ornithine (M00028)
  De novo purine biosynthesis, PRPP + glutamine => IMP (M00048)
  Adenine ribonucleotide biosynthesis, IMP => ADP,ATP (M00049)
  Guanine ribonucleotide biosynthesis, IMP => GDP,GTP (M00050)
  Pyrimidine ribonucleotide biosynthesis, UMP => UDP/UTP,CDP/CTP (M00052)
  Deoxyribonucleotide biosynthesis, ADP/GDP/CDP/UDP => dATP/dGTP/dCTP/dUTP (M00053)
  beta-Oxidation, acyl-CoA synthesis (M00086)
  NADH:quinone oxidoreductase, prokaryotes (M00144)
  Succinate dehydrogenase, prokaryotes (M00149)
  Citrate cycle, first carbon oxidation, oxaloacetate => 2-oxoglutarate (M00010)
  Citrate cycle, second carbon oxidation, 2-oxoglutarate => oxaloacetate (M00011)
  Glyoxylate cycle (M00012)
  Glycolysis, core module involving three-carbon compounds (M00002)
  Gluconeogenesis, oxaloacetate => fructose-6P (M00003)
  Pentose phosphate pathway (Pentose phosphate cycle) (M00004)
  PRPP biosynthesis, ribose-5P => PRPP (M00005)
  Pentose phosphate pathway, oxidative phase, glucose-6P => ribulose-5P (M00006)
  Glycolysis (Embden-Meyerhof pathway), glucose => pyruvate (M00001)
  NAD biosynthesis, aspartate => quinolinate => NAD (M00115)
  Pantothenate biosynthesis, valine/L-aspartate => pantothenate (M00119)
  Pentose phosphate pathway, non-oxidative phase, fructose-6P => ribose-5P (M00007)
  Citrate cycle (TCA cycle, Krebs cycle) (M00009)
  Proline biosynthesis, glutamate => proline (M00015)
  Lysine biosynthesis, succinyl-DAP pathway, aspartate => lysine (M00016)
  Methionine biosynthesis, aspartate => homoserine => methionine (M00017)
  Threonine biosynthesis, aspartate => homoserine => threonine (M00018)
  Coenzyme A biosynthesis, pantothenate => CoA (M00120)
  Cobalamin biosynthesis, cobyrinate a,c-diamide => cobalamin (M00122)
  Biotin biosynthesis, pimeloyl-ACP/CoA => biotin (M00123)
  C5 isoprenoid biosynthesis, mevalonate pathway (M00095)
  C5 isoprenoid biosynthesis, non-mevalonate pathway (M00096)
  Lycopene biosynthesis, geranylgeranyl-PP => lycopene (M00097)
  Acylglycerol degradation (M00098)
  Propanoyl-CoA metabolism, propanoyl-CoA => succinyl-CoA (M00741)
  Assimilatory sulfate reduction, sulfate => H2S (M00176)
  Purine degradation, xanthine => urea (M00546)
  Cytochrome bc1 complex respiratory unit (M00151)
  Cytochrome c oxidase, prokaryotes (M00155)
  UDP-Glc biosynthesis, Glc => UDP-Glc (M00549)
  Glycine cleavage system (M00621)
  Galactose degradation, Leloir pathway, galactose => alpha-D-glucose-1P (M00632)
  UDP-Gal biosynthesis, Gal => UDP-Gal (M00554)
  Isoleucine biosynthesis, threonine => 2-oxobutanoate => isoleucine (M00570)
  F-type ATPase, prokaryotes and chloroplasts (M00157)
  Leucine biosynthesis, 2-oxoisovalerate => 2-oxoisocaproate (M00432)
  Fatty acid biosynthesis, initiation (M00082)
  Fatty acid biosynthesis, elongation (M00083)
  CAM (Crassulacean acid metabolism), dark (M00168)
  Pyruvate oxidation, pyruvate => acetyl-CoA (M00307)
  beta-Oxidation (M00087)
  Phosphatidylethanolamine (PE) biosynthesis, PA => PS => PE (M00093)
  Arginine biosynthesis, ornithine => arginine (M00844)
  Siroheme biosynthesis, glutamyl-tRNA => siroheme (M00846)
  dTDP-L-Rha biosynthesis, Glc-1P => dTDP-L-Rha (M00793)
  Glycogen biosynthesis, glucose-1P => glycogen/starch (M00854)
  Lipoic acid biosynthesis, plants and bacteria, octanoyl-ACP => dihydrolipoyl-E2/H (M00881)
  Pyrimidine deoxyribonucleotide biosynthesis, UDP => dTTP (M00938)
  Proline degradation, proline => glutamate (M00970)
  Proline metabolism (M00972)
  Heme biosynthesis, bacteria, glutamyl-tRNA => coproporphyrin III => heme (M00926)
  UDP-GlcNAc biosynthesis, prokaryotes, Fru-6P => UDP-GlcNAc (M00909)
  Pyridoxal phosphate biosynthesis, R5P + glyceraldehyde-3P + glutamine => pyridoxal-P (M00916)
  UDP-MurNAc biosynthesis, Fru-6P => UDP-MurNAc (M00995)
  UDP-GlcA/GalA biosynthesis, UDP-Glc => UDP-GlcA => UDP-GalA (M00999)
  Ergothioneine biosynthesis, bacteria, histidine => ergothioneine (M01062)
  Ornithine-ammonia cycle (M00978)
  Galactofuranan biosynthesis, decaprenyl phosphate + UDP-GlcNAc (+ dTDP-Rha/UDP-Galf) => GL-5 (M00888)
  Mycolic acid biosynthesis, meromycolic acid + alpha-carboxyacyl-CoA + trehalose => TMM => TDM/mAGP/GMM (M00887)
  UDP-Galf biosynthesis, UDP-Glc => UDP-Galf (M01004)
  Meromycolic acid biosynthesis, initiation and elongation FAS II (KasA) (M00885)
  Methylcitrate cycle (M00982)
  GDP-Man biosynthesis, Fru-6P => GDP-Man (M01000)
  Meromycolic acid biosynthesis, initiation and elongation FAS II (KasA and KasB) (M00886)

## Related pathways
  Glycolysis / Gluconeogenesis; Citrate cycle (TCA cycle); Pentose phosphate pathway; Pentose and glucuronate interconversions; Fructose and mannose metabolism; Galactose metabolism; Ascorbate and aldarate metabolism; Fatty acid biosynthesis; Fatty acid degradation; Secondary bile acid biosynthesis; Ubiquinone and other terpenoid-quinone biosynthesis; Oxidative phosphorylation; Arginine biosynthesis; Purine metabolism; Pyrimidine metabolism; Alanine, aspartate and glutamate metabolism; Glycine, serine and threonine metabolism; Monobactam biosynthesis; Cysteine and methionine metabolism; Valine, leucine and isoleucine degradation; Valine, leucine and isoleucine biosynthesis; Lysine biosynthesis; Lysine degradation; Arginine and proline metabolism; Carbapenem biosynthesis; Histidine metabolism; Tyrosine metabolism; Phenylalanine metabolism; Chlorocyclohexane and chlorobenzene degradation; Benzoate degradation; Bisphenol degradation; Fluorobenzoate degradation; Tryptophan metabolism; Phenylalanine, tyrosine and tryptophan biosynthesis; Novobiocin biosynthesis; beta-Alanine metabolism; Taurine and hypotaurine metabolism; Selenocompound metabolism; Cyanoamino acid metabolism; D-Amino acid metabolism; Glutathione metabolism; Starch and sucrose metabolism; Other types of O-glycan biosynthesis; Mannose type O-glycan biosynthesis; Amino sugar and nucleotide sugar metabolism; Streptomycin biosynthesis; Polyketide sugar unit biosynthesis; Acarbose and validamycin biosynthesis; O-Antigen nucleotide sugar biosynthesis; O-Antigen repeat unit biosynthesis; Exopolysaccharide biosynthesis; Peptidoglycan biosynthesis; Teichoic acid biosynthesis; Glycerolipid metabolism; Inositol phosphate metabolism; Glycerophospholipid metabolism; Ether lipid metabolism; Lipoarabinomannan (LAM) biosynthesis; Arabinogalactan biosynthesis - Mycobacterium; alpha-Linolenic acid metabolism; Sphingolipid metabolism; Pyruvate metabolism; Dioxin degradation; Xylene degradation; Toluene degradation; Chloroalkane and chloroalkene degradation; Naphthalene degradation; Aminobenzoate degradation; Glyoxylate and dicarboxylate metabolism; Nitrotoluene degradation; Propanoate metabolism; Styrene degradation; Butanoate metabolism; C5-Branched dibasic acid metabolism; One carbon pool by folate; Methane metabolism; Carbon fixation by Calvin cycle; Other carbon fixation pathways; Thiamine metabolism; Riboflavin metabolism; Vitamin B6 metabolism; Nicotinate and nicotinamide metabolism; Pantothenate and CoA biosynthesis; Biotin metabolism; Lipoic acid metabolism; Folate biosynthesis; Atrazine degradation; Porphyrin metabolism; Terpenoid backbone biosynthesis; Limonene degradation; Carotenoid biosynthesis; Pinene, camphor and geraniol degradation; Nitrogen metabolism; Sulfur metabolism; Caprolactam degradation; Drug metabolism - other enzymes; Steroid degradation; Biosynthesis of unsaturated fatty acids; Biosynthesis of siderophore group nonribosomal peptides; Biosynthesis of vancomycin group antibiotics; Biosynthesis of enediyne antibiotics
